One subsystem of Generic genome-scale metabolic model of Homo sapiens (saracardoso/Metabolic_Models), a genome-scale metabolic model of Homo sapiens: 96 reactions and 95 genes.

1. 3Alpha, 7Alpha, 12Alpha-Trihydroxy-5Beta-Cholest-24-Enoyl Coenzyme A Hydratase, EC 4.2.1.107
   3alpha,7alpha,12alpha-trihydroxy-5beta-cholest-24-enoyl-CoA + H2O => (24R,25R)3alpha,7alpha,12alpha,24-tetrahydroxy-5beta-cholestanoyl-CoA  (mitochondria)
   Genes: ACAA1 and EHHADH and HSD17B4
   Evidence: PMID 10709654

2. 3-Hydroxyacyl Coenzyme A Dehydrogenase, EC 1.1.1.35, 1.1.1.211
   (24R,25R)3alpha,7alpha,12alpha,24-tetrahydroxy-5beta-cholestanoyl-CoA + NAD+ <=> 3alpha,7alpha,12alpha-trihydroxy-5beta-24-oxocholestanoyl-CoA + H+ + NADH  (mitochondria)
   Genes: HSD17B10 and HADHA and HADH
   Evidence: PMID 10709654

3. HMR_1920, EC 3.1.6.2
   cholesterol-sulfate + H2O => cholesterol + H+ + sulfate  (cytosol)
   Genes: STS
   Evidence: PMID 1606923, 10049998

4. HMR_1924
   cholesterol + STAR => cholesterol-STAR  (cytosol)
   Genes: STARD7 or STARD8 or STARD13 or STAR or STARD9 or STARD4 or STARD5 or STARD6 or STARD10
   Evidence: PMID 15897605

5. HMR_1932, EC 1.14.15.6
   cholesterol + 2 H+ + O2 + 2 reduced adrenal ferredoxin => 20-hydroxycholesterol + H2O + 2 oxidized adrenal ferredoxin  (cytosol)
   Genes: CYP11A1

6. HMR_1933, EC 1.14.99.9
   20-hydroxycholesterol + H+ + NADPH + O2 => 17alpha,20alpha-dihydroxycholesterol + H2O + NADP+  (cytosol)
   Genes: CYP17A1

7. HMR_1934, EC 1.14.15.6
   17alpha,20alpha-dihydroxycholesterol + 4 H+ + 2 O2 + 4 reduced adrenal ferredoxin => 17alpha-hydroxypregnenolone + 3 H2O + isocaproic-aldehyde + 4 oxidized adrenal ferredoxin  (cytosol)
   Genes: CYP11A1

8. 17Alpha-Hydroxypregnenolone, Hydrogen-Donor:Oxygen Oxidoreductase (21-Hydroxylating), EC 1.14.99.10
   17alpha-hydroxypregnenolone + H+ + NADPH + O2 => 17alpha,21-dihydroxypregnenolone + H2O + NADP+  (cytosol)
   Genes: CYP21A2

9. 3Beta-Hydroxy-Delta5-Steroid Dehydrogenase, EC 1.1.1.145, 5.3.3.1
   17alpha,21-dihydroxypregnenolone + NAD+ => 11-deoxycortisol + H+ + NADH  (cytosol)
   Genes: HSD3B1 or HSD3B2

10. HMR_1950, EC 1.14.15.4
   17alpha,21-dihydroxypregnenolone + 2 H+ + O2 + 2 reduced ferredoxin => 11beta,17alpha,21-trihydroxypregnenolone + H2O + 2 oxidized ferredoxin  (cytosol)
   Genes: CYP11B1 or CYP11B2

11. HMR_1951, EC 1.1.1.145, 5.3.3.1
   11beta,17alpha,21-trihydroxypregnenolone + NAD+ => cortisol + H+ + NADH  (cytosol)
   Genes: HSD3B1 or HSD3B2

12. 21-Deoxycortisol, Hydrogen-Donor:Oxygen Oxidoreductase (21-Hydroxylating), EC 1.14.99.10
   cortisol + H2O + NADP+ => 21-deoxycortisol + H+ + NADPH + O2  (cytosol)
   Genes: CYP21A2

13. Steroid, Hydrogen-Donor:Oxygen Oxidoreductase (17-Alpha-Hydroxylating), EC 1.14.99.9
   21-deoxycortisol + H2O + NADP+ => 11beta-hydroxyprogesterone + H+ + NADPH + O2  (cytosol)
   Genes: CYP17A1

14. 11Beta-Hydroxyprogesterone, Hydrogen-Donor:Oxygen Oxidoreductase (21-Hydroxylating), EC 1.14.99.10
   11beta-hydroxyprogesterone + H+ + NADPH + O2 => corticosterone + H2O + NADP+  (cytosol)
   Genes: CYP21A2

15. HMR_7973, EC 5.3.3.1
   17alpha-hydroxypregnenolone + NAD+ => 17alpha-hydroxyprogesterone + H+ + NADH  (cytosol)
   Genes: HSD3B1 or HSD3B2

16. Steroid, Reduced-Adrenal-Ferredoxin:Oxygen Oxidoreductase (11-Hydroxylating), EC 1.14.15.4
   17alpha-hydroxyprogesterone + H+ + NADPH + O2 => 21-deoxycortisol + H2O + NADP+  (cytosol)
   Genes: CYP11B1 or CYP11B2

17. HMR_1931, EC 1.1.1.21
   H+ + isocaproic-aldehyde + NADPH => 4-methylpentan-1-ol + NADP+  (cytosol)
   Genes: AKR1B1 or AKR1B10
   Evidence: PMID 8645003

18. HMR_1935, EC 1.14.15.6
   20-hydroxycholesterol + 2 H+ + O2 + 2 reduced adrenal ferredoxin => 20alpha,22beta dihydroxycholesterol + H2O + 2 oxidized adrenal ferredoxin  (cytosol)
   Genes: CYP11A1

19. HMR_1926
   cholesterol-STAR => cholesterol + STAR  (mitochondria)
   Evidence: PMID 16973755

20. HMR 1927, EC 1.14.13.-
   cholesterol + H+ + NADPH + O2 => 22beta-hydroxycholesterol + H2O + NADP+  (mitochondria)
   Genes: COQ6 or CYP2E1 or CYP4V2
   Evidence: PMID 9578606, 3024157

21. 22Beta-Hydroxycholesterol:Oxygen Oxidoreductase (Side-Chain-Cleaving), EC 1.14.15.16
   22beta-hydroxycholesterol + H+ + NADPH + O2 => 20alpha,22beta dihydroxycholesterol + H2O + NADP+  (mitochondria)
   Genes: CYP11A1
   Evidence: PMID 3024157, 9578606

22. 20Alpha, 22Beta-Dihydroxycholesterol, Ferredoxin:Oxygen Oxidoreductase (Side-Chain-Cleaving), EC 1.14.15.16
   20alpha,22beta dihydroxycholesterol + H+ + NADPH + O2 => 2 H2O + isocaproic-aldehyde + NADP+ + pregnenolone  (mitochondria)
   Genes: CYP11A1
   Evidence: PMID 9578606, 3024157

23. HMR_7935, EC 1.14.15.6
   cholesterol + H+ + NADPH + 2 O2 => 2 H2O + isocaproic-aldehyde + NADP+ + pregnenolone  (mitochondria)
   Genes: CYP11A1

24. Pregnenolone, Hydrogen-Donor:Oxygen Oxidoreductase (21-Hydroxylating), EC 1.14.99.10
   H+ + NADPH + O2 + pregnenolone => 21-hydroxypregnenolone + H2O + NADP+  (cytosol)
   Genes: CYP21A2

25. 3Beta-Hydroxy-Delta5-Steroid Dehydrogenase, EC 1.1.1.145, 5.3.3.1
   21-hydroxypregnenolone + NAD+ => 11-deoxycorticosterone + H+ + NADH  (cytosol)
   Genes: HSD3B1 or HSD3B2

26. HMR_1942, EC 1.14.15.4
   11-deoxycorticosterone + 2 H+ + O2 + 2 reduced ferredoxin => corticosterone + H2O + 2 oxidized ferredoxin  (cytosol)
   Genes: CYP11B1 or CYP11B2

27. HMR_1943, EC 1.14.13.100
   H+ + NADPH + O2 + pregnenolone => 7alpha-hydroxypregnenolone + H2O + NADP+  (cytosol)
   Genes: CYP7B1

28. HMR_2003, EC 1.1.1.213
   3alpha-hydroxy-5alpha-pregnan-20-one + NADP+ <=> 5alpha-pregnane-3,20-dione + H+ + NADPH  (cytosol)
   Genes: AKR1C2 or AKR1C1 or AKR1C3 or AKR1C4

29. Transferred to 1.3.1.30 And 1.3.1.22
   5alpha-pregnane-3,20-dione + NADP+ <=> H+ + NADPH + progesterone  (cytosol)
   Genes: SRD5A3 or SRD5A1 or SRD5A2

30. Progesterone, Reduced Ferredoxin:Oxygen Oxidoreductase (11-Hydroxylating), EC 1.14.15.4
   H+ + NADPH + O2 + progesterone => 11beta-hydroxyprogesterone + H2O + NADP+  (cytosol)
   Genes: CYP11B1 or CYP11B2

31. Steroid 21-Monooxygenase, EC 1.14.99.10
   H+ + NADPH + O2 + progesterone => 11-deoxycorticosterone + H2O + NADP+  (cytosol)
   Genes: CYP21A2
   Evidence: PMID 3487786, 3038528

32. HMR_7976
   H+ + NADPH + progesterone => 20alpha-hydroxy-4-pregnen-3-one + NADP+  (cytosol)
   Genes: AKR1C1

33. HMR_10066
   20alpha-hydroxy-4-pregnen-3-one + NAD+ => H+ + NADH + progesterone  (cytosol)
   Genes: AKR1C1
   Evidence: PMID 11013348, 6935192, 10557352, 8172618

34. HMR_2004, EC 1.1.1.50
   5alpha-pregnane-3,20-dione + H+ + NADH <=> allopregnanolone + NAD+  (cytosol)
   Genes: AKR1C4
   Evidence: PMID 12416991

35. HMR_2005, EC 1.14.99.10
   allopregnanolone + H+ + NADH + O2 => 21-hydroxyallopregnanolone + H2O + NAD+  (cytosol)
   Genes: CYP21A2
   Evidence: PMID 12376740

36. HMR_2009, EC 1.14.15.4
   11-deoxycorticosterone + H+ + NADPH + O2 => corticosterone + H2O + NADP+  (mitochondria)
   Genes: CYP11B1 or CYP11B2
   Evidence: PMID 2592361, 1741400

37. Corticosterone 18-Monooxygenase, EC 1.14.15.5
   corticosterone + H+ + NADPH + O2 => 18-hydroxycorticosterone + H2O + NADP+  (mitochondria)
   Genes: CYP11B2
   Evidence: PMID 2592361, 2256920

38. Corticosterone 18-Monooxygenase, EC 1.14.15.5
   18-hydroxycorticosterone + H+ + NADPH + O2 => aldosterone + 2 H2O + NADP+  (mitochondria)
   Genes: CYP11B2
   Evidence: PMID 2592361, 2256920

39. HMR_4766, EC 2.4.1.17
   bilirubin + 2 UDP-glucuronate => bilirubin-bisglucuronoside + 2 UDP  (endoplasmic reticulum)
   Genes: UGT2B10 or UGT2A3 or UGT2B28 or UGT3A1 or UGT2B4 or UGT1A6 or UGT3A2 or UGT2B7 or UGT2A1 or UGT2B15 or UGT2B17 or UGT2B11 or UGT1A5 or UGT1A9 or UGT1A1 or UGT1A8 or UGT1A10 or UGT1A3 or UGT1A7 or UGT1A4
   Evidence: PMID 10575553, 12920162, 16399341

40. HMR_6793, EC 1.11.1.8
   iodine + tyrosine => 3-iodo-L-tyrosine + H+ + hydroiodic acid  (cytosol)
   Genes: TPO

41. HMR_6794, EC 1.11.1.8
   3-iodo-L-tyrosine + iodine => 3,5-diiodo-L-tyrosine + H+ + hydroiodic acid  (cytosol)
   Genes: TPO

42. HMR_6795, EC 1.11.1.8
   2 3,5-diiodo-L-tyrosine + H2O2 => dehydroalanine + 2 H2O + thyroxine  (cytosol)
   Genes: TPO

43. HMR_6796, EC 1.11.1.8
   3,5-diiodo-L-tyrosine + 3-iodo-L-tyrosine + H2O2 => dehydroalanine + 2 H2O + triiodothyronine  (cytosol)
   Genes: TPO

44. HMR_7930, EC 5.3.3.1
   NAD+ + pregnenolone => H+ + NADH + progesterone  (cytosol)
   Genes: HSD3B1 or HSD3B2

45. HMR_7934, EC 1.14.15.5
   11-deoxycorticosterone + H+ + NADPH + 2 O2 => aldosterone + 2 H2O + NADP+  (mitochondria)
   Genes: CYP11B2

46. HMR_7942, EC 1.1.1.146
   cortisone + H+ + NADPH <=> cortisol + NADP+  (endoplasmic reticulum)
   Genes: HSD11B1

47. HMR_7943, EC 1.1.1.-
   cortisone + H+ + NADH <=> cortisol + NAD+  (endoplasmic reticulum)
   Genes: HSD11B2

48. RE2768, EC 2.3.1.65
   cortisol + H+ + NADPH => 11beta-hydroxyandrost-4-ene-3,17-dione + acetaldehyde + H2O + NADP+  (endoplasmic reticulum)
   Genes: CYP17A1
   Evidence: PMID 10049998

49. HMR_7945, EC 3.1.6.2
   estrone 3-sulfate + H2O => estrone + H+ + sulfate  (endoplasmic reticulum)
   Genes: STS

50. HMR_7962, EC 2.4.1.17
   estrone + UDP-glucuronate => estrone-glucuronide + UDP  (endoplasmic reticulum)
   Genes: UGT1A1 or UGT1A8 or UGT1A10

51. HMR_7968, EC 1.1.1.62, 1.1.1.64
   estrone + H+ + NADH => estradiol-17beta + NAD+  (endoplasmic reticulum)
   Genes: HSD17B6 or HSD17B2 or HSD17B1 or HSD17B7 or HSD17B12 or HSD17B11 or HSD17B8

52. HMR_7648, EC 2.4.1.17
   estradiol-17beta + UDP-glucuronate => estradiol-17beta 3-glucuronide + UDP  (endoplasmic reticulum)
   Genes: UGT2B10 or UGT2A3 or UGT2B28 or UGT3A1 or UGT2B4 or UGT1A6 or UGT3A2 or UGT2B7 or UGT2A1 or UGT2B15 or UGT2B17 or UGT2B11 or UGT1A5 or UGT1A9 or UGT1A1 or UGT1A8 or UGT1A10 or UGT1A3 or UGT1A7 or UGT1A4

53. ESTRr
   estradiol-17beta + H+ + NADPH + O2 => estriol + H2O + NADP+  (endoplasmic reticulum)

54. HMR_7984, EC 2.4.1.17
   estriol + UDP-glucuronate => 16-glucuronide-estriol + UDP  (endoplasmic reticulum)
   Genes: UGT2B28 or UGT2B4 or UGT1A1 or UGT1A8 or UGT1A10

55. 17Beta-Estradiol 17-Dehydrogenase, EC 1.1.1.62, 1.1.1.64
   estrone [endoplasmic reticulum] + H+ [cytosol] + NADPH [endoplasmic reticulum] => estradiol-17beta [endoplasmic reticulum] + NADP+ [endoplasmic reticulum]
   Genes: HSD17B6 or HSD17B2 or HSD17B1 or HSD17B7 or HSD17B12 or HSD17B11 or HSD17B8
   Evidence: PMID 19027824

56. Testicular 17-Beta-Hydroxysteroid Dehydrogenase, EC 1.1.1.62
   estrone + H+ + NADPH => estradiol-17beta + NADP+  (endoplasmic reticulum)
   Genes: HSD17B7
   Evidence: PMID 12732193

57. Steryl-Sulfatase, EC 3.1.6.2
   H2O + 17alpha-hydroxypregnenolone sulfate <=> 17alpha-hydroxypregnenolone + H+ + sulfate  (endoplasmic reticulum)
   Genes: STS
   Evidence: PMID 10049998, 1606923

58. HMR_7936, EC 1.14.99.9
   17alpha-hydroxypregnenolone + H+ + NADPH + 0.5 O2 => acetaldehyde + dehydroepiandrosterone + H2O + NADP+  (endoplasmic reticulum)
   Genes: CYP17A1

59. HMR_7954, EC 5.3.3.1
   dehydroepiandrosterone + NAD+ => 4-androstene-3,17-dione + H+ + NADH  (endoplasmic reticulum)
   Genes: HSD3B1 or HSD3B2

60. HMR_7940
   4-androstene-3,17-dione + NADPH + 2 O2 => estrone + formate + 2 H2O + NADP+  (endoplasmic reticulum)
   Genes: CYP3A43 or CYP2D6 or CYP3A5 or CYP2C18 or CYP2E1 or CYP2J2 or CYP19A1 or CYP1B1 or CYP2C9 or CYP2C8 or CYP1A1 or CYP1A2 or CYP4B1 or CYP2U1 or CYP3A4 or CYP3A7 or CYP2S1 or CYP4F11 or CYP4Z1 or CYP4F12 or CYP4X1 or CYP4F8 or CYP2B6 or CYP2F1 or CYP2A13 or CYP2A7 or CYP2A6 or CYP3A7-CYP3A51P

61. HMR_7955, EC 1.1.1.239
   4-androstene-3,17-dione + H+ + NADH => NAD+ + testosterone  (endoplasmic reticulum)
   Genes: HSD17B6 or HSD17B2 or HSD17B8

62. HMR_7941
   NADPH + 2 O2 + testosterone => estradiol-17beta + formate + 2 H2O + NADP+  (endoplasmic reticulum)
   Genes: CYP3A43 or CYP2D6 or CYP3A5 or CYP2C18 or CYP2E1 or CYP2J2 or CYP19A1 or CYP1B1 or CYP2C9 or CYP2C8 or CYP1A1 or CYP1A2 or CYP4B1 or CYP2U1 or CYP3A4 or CYP3A7 or CYP2S1 or CYP4F11 or CYP4Z1 or CYP4F12 or CYP4X1 or CYP4F8 or CYP2B6 or CYP2F1 or CYP2A13 or CYP2A7 or CYP2A6 or CYP3A7-CYP3A51P

63. HMR_7957, EC 1.14.14.1
   H+ + NADPH + O2 + testosterone => 19-hydroxytestosterone + H2O + NADP+  (endoplasmic reticulum)
   Genes: CYP3A43 or CYP2D6 or CYP3A5 or CYP2C18 or CYP2E1 or CYP2J2 or CYP19A1 or CYP1B1 or CYP2C9 or CYP2C8 or CYP1A1 or CYP1A2 or CYP4B1 or CYP2U1 or CYP3A4 or CYP3A7 or CYP2C19 or CYP2S1 or CYP4F11 or CYP4Z1 or CYP4F12 or CYP4X1 or CYP4F8 or CYP2B6 or CYP2F1 or CYP2A13 or CYP2A7 or CYP2A6 or CYP3A7-CYP3A51P

64. HMR_7958, EC 1.14.14.1
   H+ + NADPH + O2 + testosterone => 6beta-hydroxytestosterone + H2O + NADP+  (endoplasmic reticulum)
   Genes: CYP3A7 or CYP3A7-CYP3A51P

65. HMR_7959, EC 2.4.1.17
   testosterone + UDP-glucuronate => testosterone glucuronide + UDP  (endoplasmic reticulum)
   Genes: UGT2B28 or UGT2B7 or UGT2B17 or UGT1A1 or UGT1A8 or UGT1A10

66. HMR_7939, EC 5.3.3.1
   17alpha-hydroxypregnenolone + NAD+ => 17alpha-hydroxyprogesterone + H+ + NADH  (endoplasmic reticulum)
   Genes: HSD3B1 or HSD3B2

67. HMR_7928, EC 1.14.99.10
   17alpha-hydroxyprogesterone + H+ + NADPH + O2 => 11-deoxycortisol + H2O + NADP+  (endoplasmic reticulum)
   Genes: CYP21A2

68. HMR_7938, EC 1.14.99.9
   17alpha-hydroxyprogesterone + H+ + NADPH + 0.5 O2 => 4-androstene-3,17-dione + acetaldehyde + H2O + NADP+  (endoplasmic reticulum)
   Genes: CYP17A1

69. HMR_7948, EC 3.1.6.2
   H2O + pregnenolone sulfate => H+ + pregnenolone + sulfate  (endoplasmic reticulum)
   Genes: STS

70. HMR_7931, EC 5.3.3.1
   NAD+ + pregnenolone => H+ + NADH + progesterone  (endoplasmic reticulum)
   Genes: HSD3B1 or HSD3B2

71. HMR_7932, EC 1.14.99.10
   H+ + NADPH + O2 + progesterone => 11-deoxycorticosterone + H2O + NADP+  (endoplasmic reticulum)
   Genes: CYP21A2

72. HMR_7937, EC 1.14.99.9
   H+ + NADPH + O2 + progesterone => 17alpha-hydroxyprogesterone + H2O + NADP+  (endoplasmic reticulum)
   Genes: CYP17A1

73. HMR_7950, EC 3.1.6.2
   cholesterol-sulfate + H2O => cholesterol + H+ + sulfate  (endoplasmic reticulum)
   Genes: STS

74. HMR_7952, EC 3.1.6.2
   dehydroepiandrosterone sulfate + H2O => dehydroepiandrosterone + H+ + sulfate  (endoplasmic reticulum)
   Genes: STS

75. HMR_7965, EC 2.4.1.17
   androsterone + UDP-glucuronate => androsterone-glucuronide + UDP  (endoplasmic reticulum)
   Genes: UGT2B28 or UGT2B7 or UGT2B17 or UGT1A1 or UGT1A8 or UGT1A10

76. HMR_7970, EC 1.1.1.270
   androsterone + H+ + NADPH + 1.5 O2 => 16alpha-hydroxydehydroepiandrosterone + 2 H2O + NADP+  (endoplasmic reticulum)
   Genes: HSD17B7

77. HMR_7971, EC 5.3.3.1
   16alpha-hydroxydehydroepiandrosterone + H+ + NADH => 5alpha-androstane-3,17-dione + H2O + NAD+  (endoplasmic reticulum)
   Genes: HSD3B1 or HSD3B2

78. HMR_7972, EC 5.3.3.1
   16alpha-hydroxydehydroepiandrosterone + H+ + NADPH => 5alpha-androstane-3,17-dione + H2O + NADP+  (endoplasmic reticulum)
   Genes: HSD3B1 or HSD3B2

79. HMR_7974, EC 2.8.2.14
   5-alpha-dihydrotestosterone + PAPS => 5alpha-dihydrotestosterone-sulfate + H+ + PAP  (cytosol)
   Genes: SULT2A1

80. HMR_7978, EC 2.8.2.14
   PAPS + testosterone => H+ + PAP + testosterone sulfate  (cytosol)
   Genes: SULT2A1

81. HMR_7980, EC 2.4.1.17
   etiocholanolone + UDP-glucuronate => etiocholan-3alpha-ol-17-one 3-glucuronide + UDP  (endoplasmic reticulum)
   Genes: UGT1A1 or UGT1A8 or UGT1A10

82. HMR_7987, EC 2.4.1.17
   5-alpha-dihydrotestosterone + UDP-glucuronate => 5alpha-dihydrotestosterone-glucuronide + UDP  (endoplasmic reticulum)
   Genes: UGT2B28 or UGT2B4 or UGT1A1 or UGT1A8 or UGT1A10

83. UDP-Glucuronosyltransferase 1-10 Precursor, Microsomal, EC 2.4.1.17
   bilirubin + UDP-glucuronate <=> bilirubin-monoglucuronoside + UDP  (endoplasmic reticulum)
   Genes: UGT1A8
   Evidence: PMID 7945246

84. RE1096, EC 2.4.1.17
   NADPH + O2 + 17alpha-hydroxyprogesterone => acetate + H2O + NADP+ + 4-androstene-3,17-dione  (mitochondria)
   Genes: CYP17A1
   Evidence: PMID 10049998, 7578007

85. Steryl-Sulfatase, EC 3.1.6.2
   H2O + 17alpha-hydroxypregnenolone sulfate <=> H+ + sulfate + 17alpha-hydroxypregnenolone  (Golgi apparatus)
   Genes: STS
   Evidence: PMID 10049998, 1606923

86. Steryl-Sulfatase, EC 3.1.6.2
   H2O + cholesterol-sulfate <=> cholesterol + H+ + sulfate  (Golgi apparatus)
   Genes: STS
   Evidence: PMID 10049998, 1606923

87. Steryl-Sulfatase, EC 3.1.6.2
   H2O + pregnenolone sulfate <=> H+ + sulfate + pregnenolone  (Golgi apparatus)
   Genes: STS
   Evidence: PMID 10049998, 1606923

88. Steryl-Sulfatase, EC 3.1.6.2
   H2O + 17alpha-hydroxypregnenolone sulfate <=> H+ + sulfate + 17alpha-hydroxypregnenolone  (lysosome)
   Genes: STS
   Evidence: PMID 10049998, 1606923

89. Steryl-Sulfatase, EC 3.1.6.2
   H2O + cholesterol-sulfate <=> cholesterol + H+ + sulfate  (lysosome)
   Genes: STS
   Evidence: PMID 10049998, 1606923

90. Steryl-Sulfatase, EC 3.1.6.2
   H2O + pregnenolone sulfate <=> H+ + sulfate + pregnenolone  (lysosome)
   Genes: STS
   Evidence: PMID 10049998, 1606923

91. RE1134, EC 2.4.1.17
   NADPH + O2 + 17alpha-hydroxypregnenolone => acetate + H2O + NADP+ + dehydroepiandrosterone  (mitochondria)
   Genes: CYP17A1
   Evidence: PMID 10049998, 7578007

92. Hydroxylation of Androst-4-Ene-3, 17-Dione, EC 1.14.14.1
   4-androstene-3,17-dione + H+ + NADPH + O2 => H2O + NADP+ + 19-Hydroxyandrost-4-Ene-3,17-Dione  (cytosol)
   Genes: CYP2D6
   Evidence: PMID 21962087

93. Formation of 21-Hydroxypregnenolone, EC 1.14.99.10
   H+ + NADPH + O2 + pregnenolone => H2O + NADP+ + 21-Hydroxypregnenolone  (cytosol)
   Genes: CYP21A2
   Evidence: PMID 21962087

94. ESTR2r, EC 6.2.1.2
   16alpha-hydroxyestrone + H+ + NADH => estriol + NAD+  (endoplasmic reticulum)

95. HMR_10071
   NADP+ + 5alpha-Pregnan-20alpha-ol-3-one => 5alpha-pregnane-3,20-dione + H+ + NADPH  (cytosol)
   Genes: AKR1C3
   Evidence: PMID 6935192

96. HMR_10072
   NADP+ + 17alpha,20alpha-Dihydroxypregn-4-en-3-one => 17alpha-hydroxyprogesterone + H+ + NADPH  (cytosol)
   Genes: AKR1C3
   Evidence: PMID 6935192

Subsystem: Steroid metabolism